One subsystem of EMBL GEMs Schlesneria paludicola DSM 18645, a genome-scale metabolic model of Schlesneria paludicola DSM 18645: 10 reactions and 6 genes.
The model file names no subsystems; reactions are grouped by the subsystem or pathway that their identifiers have in BiGG, VMH, KEGG or MetaCyc, so a group may be only a fragment of its pathway.

1. D alanine D alanine dipeptidase, EC 3.4.13.22
   D-Alanyl-D-alanine + H2O => 2 D-Alanine  (periplasm)

2. Murein D,D-endopeptidase (murein5px4p) (periplasm)
   H2O + Two disacharide linked murein units, pentapeptide crosslinked tetrapeptide (A2pm->D-ala) (middle of chain) => Two linked disacharide pentapeptide and tetrapeptide murein units (uncrosslinked, middle of chain)  (periplasm)
   Genes: WP_083842745.1

3. Murein D,D-endopeptidase (murein4px4px4p) (periplasm)
   H2O + Three disacharide linked murein units (tetrapeptide crosslinked tetrapeptide (A2pm->D-ala) & tetrapeptide corsslinked tetrapeptide (A2pm->D-ala)) (middle of chain) => Three disacharide linked murein units (tetrapeptide crosslinked tetrapeptide (A2pm->D-ala), one uncrosslinked tetrapaptide) (middle of chain)  (periplasm)
   Genes: WP_083842745.1

4. Murein lytic transglycosylase (murein4px4p4p) (periplasm)
   Three disacharide linked murein units (tetrapeptide crosslinked tetrapeptide (A2pm->D-ala), one uncrosslinked tetrapaptide) (middle of chain) => N-Acetyl-D-glucosamine(anhydrous)N-Acetylmuramyl-tetrapeptide + Two disacharide linked murein units, tetrapeptide corsslinked tetrapeptide (A2pm->D-ala) (middle of chain)  (periplasm)
   Genes: WP_083842937.1

5. N-Acetyl-D-glucosamine(anhydrous)N-Acetylmuramyl-tetrapeptide L,D-carboxypeptidase (periplasmic)
   N-Acetyl-D-glucosamine(anhydrous)N-Acetylmuramyl-tetrapeptide + H2O => D-Alanine + N-Acetyl-D-glucosamine(anhydrous)N-Acetylmuramyl-tripeptide  (periplasm)

6. N-Acetyl-D-glucosamine(anhydrous)N-Acetylmuramyl-tripeptide amidase (periplasm)
   N-Acetyl-D-glucosamine(anhydrous)N-Acetylmuramyl-tripeptide + H2O => L-alanine-D-glutamate-meso-2,6-diaminoheptanedioate + N-Acetyl-D-glucosamine(anhydrous)N-Acetylmuramic acid  (periplasm)

7. Murein D,D-endopeptidase (murein4px4p) (periplasm)
   H2O + Two disacharide linked murein units, tetrapeptide corsslinked tetrapeptide (A2pm->D-ala) (middle of chain) => Two linked disacharide tetrapeptide murein units (uncrosslinked, middle of chain)  (periplasm)
   Genes: WP_083842745.1

8. Murein lytic transglycosylase (murein4p4p) (periplasm)
   Two linked disacharide tetrapeptide murein units (uncrosslinked, middle of chain) => 2 N-Acetyl-D-glucosamine(anhydrous)N-Acetylmuramyl-tetrapeptide  (periplasm)
   Genes: WP_083842937.1

9. Murein L,D-endopeptidase (murein5px3p) (periplasm)
   H2O + Two disacharide linked murein units, pentapeptide corsslinked tripeptide (A2pm->A2pm) (middle of chain) => Two linked disacharide pentapeptide and tripeptide murein units (uncrosslinked, middle of chain)  (periplasm)
   Genes: WP_010582883.1 or WP_010583031.1 or WP_010584872.1 or WP_010584997.1

10. Murein lytic transglycosylase (murein4p3p) (periplasm)
   Two linked disacharide tetrapeptide and tripeptide murein units (uncrosslinked, middle of chain) => N-Acetyl-D-glucosamine(anhydrous)N-Acetylmuramyl-tripeptide + N-Acetyl-D-glucosamine(anhydrous)N-Acetylmuramyl-tetrapeptide  (periplasm)
   Genes: WP_083842937.1

Genes: WP_083842745.1, WP_010582883.1, WP_010583031.1, WP_010584872.1, WP_010584997.1, WP_083842937.1

Subsystem: Murein Recycling